Pathway: Exopolysaccharide biosynthesis - Alteromonas stellipolaris LMG 21861
KEGG pathway asq00543
Organism: Alteromonas stellipolaris LMG 21861 (Prokaryotes > Bacteria > other Gammaproteobacteria > Alteromonas)
Projected from a reference pathway through KEGG orthologs, so not all of it need apply to this organism.
Class: Metabolism > Glycan biosynthesis and metabolism

[Genes]
- AVL57_08565: undecaprenyl-phosphate glucose phosphotransferase [K03606; EC 2.7.8.31]
- AVL57_05855: UDP-phosphate alpha-N-acetylglucosaminyl 1-phosphate transferase [K02851; EC 2.7.8.33, 2.7.8.35]
- cysE (AVL57_02245): serine acetyltransferase [K00640; EC 2.3.1.30]
- AVL57_14710: serine acetyltransferase [K00640; EC 2.3.1.30]
- AVL57_14890: acetyltransferase [K00640; EC 2.3.1.30]
- AVL57_08475: polysaccharide biosynthesis protein GumL [K13665]
